Xenobiotics metabolism in Homo sapiens
Subsystem of blankName (saracardoso/Metabolic_Models), a genome-scale metabolic model of Homo sapiens. It holds 122 reactions and 98 genes.

- benzo[a]pyrene + H+ + NADPH + O2 → benzo[a]pyrene-9,10-oxide + H2O + NADP+ in the cytosol. MAR06992 (EC 1.14.14.1), encoded by CYP3A43 or CYP3A5 or CYP2C18 or CYP1B1 or CYP2C9 or CYP2C8 or CYP1A1 or CYP3A4 or CYP3A7 or CYP2C19 or CYP3A7-CYP3A51P.
- benzo[a]pyrene-9,10-oxide → 9-hydroxybenzo[a]pyrene in the cytosol. MAR06997, no gene assigned.
- 9-hydroxybenzo[a]pyrene + H+ + NADPH + O2 → 9-hydroxybenzo[a]pyrene-4,5-oxide + H2O + NADP+ in the cytosol. MAR07000 (EC 1.14.14.1), encoded by CYP3A43 or CYP3A5 or CYP2C18 or CYP1B1 or CYP2C9 or CYP2C8 or CYP1A1 or CYP3A4 or CYP3A7 or CYP2C19 or CYP3A7-CYP3A51P.
- benzo[a]pyrene + H+ + NADPH + O2 → benzo[a]pyrene-7,8-oxide + H2O + NADP+ in the cytosol. MAR06993 (EC 1.14.14.1), encoded by CYP3A43 or CYP3A5 or CYP2C18 or CYP1B1 or CYP2C9 or CYP2C8 or CYP1A1 or CYP3A4 or CYP3A7 or CYP2C19 or CYP3A7-CYP3A51P.
- benzo[a]pyrene-7,8-oxide + H2O ⇌ benzo[a]pyrene-7,8-diol in the cytosol. MAR06996 (EC 3.3.2.9), encoded by EPHX1.
- benzo[a]pyrene-7,8-diol + GSH + H+ → 7,8-dihydro-7-hydroxy-8-S-glutathionyl-benzo[a]pyrene + H2O in the cytosol. MAR06998 (EC 2.5.1.18), encoded by MGST1 or GSTO2 or GSTP1 or MGST2 or GSTT2 or GSTM1 or GSTM5 or GSTM3 or MGST3 or GSTO1 or GSTM4 or GSTA4 or GSTA3 or GSTA5 or GSTK1 or GSTM2 or GSTA1 or GSTA2.
- benzo[a]pyrene-7,8-diol + H+ + NADPH + O2 → benzo[a]pyrene-7,8-dihydrodiol-9,10-oxide + H2O + NADP+ in the cytosol. MAR06999 (EC 1.14.14.1), encoded by CYP3A43 or CYP3A5 or CYP2C18 or CYP1B1 or CYP2C9 or CYP2C8 or CYP1A1 or CYP3A4 or CYP3A7 or CYP2C19 or CYP3A7-CYP3A51P.
- benzo[a]pyrene + H+ + NADPH + O2 → benzo[a]pyrene-4,5-oxide + H2O + NADP+ in the cytosol. MAR06994 (EC 1.14.14.1), encoded by CYP3A43 or CYP3A5 or CYP2C18 or CYP1B1 or CYP2C9 or CYP2C8 or CYP1A1 or CYP3A4 or CYP3A7 or CYP2C19 or CYP3A7-CYP3A51P.
- 4,5-dihydro-4-hydroxy-5-S-glutathionyl-benzo[a]pyrene ⇌ benzo[a]pyrene-4,5-oxide + GSH + H+ in the cytosol. MAR06995 (EC 2.5.1.18), encoded by MGST1 or GSTO2 or GSTP1 or MGST2 or GSTT2 or GSTM1 or GSTM5 or GSTM3 or MGST3 or GSTO1 or GSTM4 or GSTA4 or GSTA3 or GSTA5 or GSTK1 or GSTM2 or GSTA1 or GSTA2.
- (1R,2S)-naphthalene 1,2-oxide + GSH → (1R)-hydroxy-(2R)-glutathionyl-1,2-dihydronaphthalene + H+ in the cytosol. MAR07003 (EC 2.5.1.18), encoded by MGST1 or GSTO2 or GSTP1 or MGST2 or GSTT2 or GSTM1 or GSTM5 or GSTM3 or MGST3 or GSTO1 or GSTM4 or GSTA4 or GSTA3 or GSTA5 or GSTK1 or GSTM2 or GSTA1 or GSTA2.
- (1S,2R)-naphthalene 1,2-oxide + GSH → (1S)-hydroxy-(2S)-glutathionyl-1,2-dihydronaphthalene + H+ in the cytosol. MAR07013 (EC 2.5.1.18), encoded by MGST1 or GSTO2 or GSTP1 or MGST2 or GSTT2 or GSTM1 or GSTM5 or GSTM3 or MGST3 or GSTO1 or GSTM4 or GSTA4 or GSTA3 or GSTA5 or GSTK1 or GSTM2 or GSTA1 or GSTA2.
- aflatoxin B1-exo-8,9-epoxide + GSH + H+ → aflatoxin B1-exo-8,9-epoxide-GSH in the cytosol. MAR07022 (EC 2.5.1.18), encoded by MGST1 or GSTO2 or GSTP1 or MGST2 or GSTT2 or GSTM1 or GSTM5 or GSTM3 or MGST3 or GSTO1 or GSTM4 or GSTA4 or GSTA3 or GSTA5 or GSTK1 or GSTM2 or GSTA1 or GSTA2.
- GSH + trichloroethene → hydrochloride + S-(1,2-dichlorovinyl)glutathione in the cytosol. MAR07029 (EC 2.5.1.18), encoded by MGST1 or GSTO2 or GSTP1 or MGST2 or GSTT2 or GSTM1 or GSTM5 or GSTM3 or MGST3 or GSTO1 or GSTM4 or GSTA4 or GSTA3 or GSTA5 or GSTK1 or GSTM2 or GSTA1 or GSTA2.
- bromobenzene-3,4-oxide + GSH + H+ → 3,4-dihydro-3-hydroxy-4-S-glutathionyl bromobenzene in the cytosol. MAR07041 (EC 2.5.1.18), encoded by MGST1 or GSTO2 or GSTP1 or MGST2 or GSTT2 or GSTM1 or GSTM5 or GSTM3 or MGST3 or GSTO1 or GSTM4 or GSTA4 or GSTA3 or GSTA5 or GSTK1 or GSTM2 or GSTA1 or GSTA2.
- bromobenzene-2,3-oxide + GSH + H+ → 2,3-dihydro-2-S-glutathionyl-3-hydroxy bromobenzene in the cytosol. MAR07050 (EC 2.5.1.18), encoded by MGST1 or GSTO2 or GSTP1 or MGST2 or GSTT2 or GSTM1 or GSTM5 or GSTM3 or MGST3 or GSTO1 or GSTM4 or GSTA4 or GSTA3 or GSTA5 or GSTK1 or GSTM2 or GSTA1 or GSTA2.
- 1-nitronaphthalene-5,6-oxide + GSH + H+ → 1-nitro-5-hydroxy-6-glutathionyl-5,6-dihydronaphthalene in the cytosol. MAR07079 (EC 2.5.1.18), encoded by MGST1 or GSTO2 or GSTP1 or MGST2 or GSTT2 or GSTM1 or GSTM5 or GSTM3 or MGST3 or GSTO1 or GSTM4 or GSTA4 or GSTA3 or GSTA5 or GSTK1 or GSTM2 or GSTA1 or GSTA2.
- 1-nitronaphthalene-5,6-oxide + GSH + H+ → 1-nitro-5-glutathionyl-6-hydroxy-5,6-dihydronaphthalene in the cytosol. MAR07080 (EC 2.5.1.18), encoded by MGST1 or GSTO2 or GSTP1 or MGST2 or GSTT2 or GSTM1 or GSTM5 or GSTM3 or MGST3 or GSTO1 or GSTM4 or GSTA4 or GSTA3 or GSTA5 or GSTK1 or GSTM2 or GSTA1 or GSTA2.
- 1-nitronaphthalene-7,8-oxide + GSH + H+ → 1-nitro-7-hydroxy-8-glutathionyl-7,8-dihydronaphthalene in the cytosol. MAR07083 (EC 2.5.1.18), encoded by MGST1 or GSTO2 or GSTP1 or MGST2 or GSTT2 or GSTM1 or GSTM5 or GSTM3 or MGST3 or GSTO1 or GSTM4 or GSTA4 or GSTA3 or GSTA5 or GSTK1 or GSTM2 or GSTA1 or GSTA2.
- 1-nitronaphthalene-7,8-oxide + GSH + H+ → 1-nitro-7-glutathionyl-8-hydroxy-7,8-dihydronaphthalene in the cytosol. MAR07084 (EC 2.5.1.18), encoded by MGST1 or GSTO2 or GSTP1 or MGST2 or GSTT2 or GSTM1 or GSTM5 or GSTM3 or MGST3 or GSTO1 or GSTM4 or GSTA4 or GSTA3 or GSTA5 or GSTK1 or GSTM2 or GSTA1 or GSTA2.
- 2,2-dichloroacetaldehyde + GSH + H+ → S-(2,2-dichloro-1-hydroxy)ethyl glutathione in the cytosol. MAR07089 (EC 2.5.1.18), encoded by MGST1 or GSTO2 or GSTP1 or MGST2 or GSTT2 or GSTM1 or GSTM5 or GSTM3 or MGST3 or GSTO1 or GSTM4 or GSTA4 or GSTA3 or GSTA5 or GSTK1 or GSTM2 or GSTA1 or GSTA2.
- 2-bromoacetaldehyde + GSH → 2 H+ + hydrobromic acid + S-(formylmethyl)glutathione in the cytosol. MAR07100 (EC 2.5.1.18), encoded by MGST1 or GSTO2 or GSTP1 or MGST2 or GSTT2 or GSTM1 or GSTM5 or GSTM3 or MGST3 or GSTO1 or GSTM4 or GSTA4 or GSTA3 or GSTA5 or GSTK1 or GSTM2 or GSTA1 or GSTA2.
- 3 H+ + S-(formylmethyl)glutathione → S-(2-hydroxyethyl)glutathione in the cytosol. MAR07106, no gene assigned.
- 1,2-dibromoethane + GSH → glutathione episulfonium ion + 2 H+ + 2 hydrobromic acid in the cytosol. MAR07103, encoded by MGST1 or GSTO2 or GSTP1 or MGST2 or GSTT2 or GSTT2B or GSTM1 or GSTM5 or GSTM3 or MGST3 or GSTO1 or GSTM4 or GSTA4 or GSTA3 or GSTA5 or GSTK1 or GSTM2 or GSTA1 or GSTA2. Closed in the default model.
- glutathione episulfonium ion + H2O → S-(2-hydroxyethyl)glutathione in the cytosol. MAR07104, no gene assigned. Closed in the default model.
- H+ + NADPH + naphthalene + O2 → (1R,2S)-naphthalene 1,2-oxide + H2O + NADP+ in the cytosol. MAR07001 (EC 1.14.14.1), encoded by CYP3A43 or CYP3A5 or CYP2C18 or CYP1B1 or CYP2C9 or CYP2C8 or CYP1A1 or CYP3A4 or CYP3A7 or CYP2C19 or CYP3A7-CYP3A51P. Closed in the default model.
- (1R,2S)-naphthalene 1,2-oxide + H2O → 1,2-dihydronaphthalene-1,2-diol in the cytosol. MAR07004 (EC 3.3.2.9), encoded by EPHX1.
- 1,2-dihydronaphthalene-1,2-diol + NADP+ → H+ + NADPH + naphthalene-1,2-diol in the cytosol. MAR07005 (EC 1.3.1.20), encoded by DHDH or AKR1C2 or AKR1C1 or AKR1C3 or AKR1C4.
- naphthalene-1,2-diol → 1,2-naphthoquinone + 2 H+ in the cytosol. MAR07006, no gene assigned.
- 1,2-dihydronaphthalene-1,2-diol + H+ + NADPH + O2 → 1,2-dihydroxy-3,4-epoxy-1,2,3,4-tetrahydronaphthalene + H2O + NADP+ in the cytosol. MAR07007, no gene assigned.
- (1R,2S)-naphthalene 1,2-oxide → 1-naphthol in the cytosol. MAR07008, no gene assigned.
- 1-naphthol + H+ + NADPH + O2 → 1,4-dihydroxynaphthalene + H2O + NADP+ in the cytosol. MAR07009, no gene assigned.
- 1,4-dihydroxynaphthalene → 1,4-naphthoquinone + 2 H+ in the cytosol. MAR07010, no gene assigned.
- (1R,2S)-naphthalene 1,2-oxide → 2-naphthol in the cytosol. MAR07011, no gene assigned. Closed in the default model.
- 2-naphthol + H+ + NADPH + O2 → H2O + NADP+ + naphthalene-1,2-diol in the cytosol. MAR07012, no gene assigned. Closed in the default model.
- H+ + NADPH + naphthalene + O2 → (1S,2R)-naphthalene 1,2-oxide + H2O + NADP+ in the cytosol. MAR07002 (EC 1.14.14.1), encoded by CYP3A43 or CYP3A5 or CYP2C18 or CYP1B1 or CYP2C9 or CYP2C8 or CYP1A1 or CYP3A4 or CYP3A7 or CYP2C19 or CYP3A7-CYP3A51P.
- (1S,2R)-naphthalene 1,2-oxide + H2O → 1,2-dihydronaphthalene-1,2-diol in the cytosol. MAR07014 (EC 3.3.2.9), encoded by EPHX1. Closed in the default model.
- (1S,2R)-naphthalene 1,2-oxide → 1-naphthol in the cytosol. MAR07015, no gene assigned. Closed in the default model.
- (1S,2R)-naphthalene 1,2-oxide → 2-naphthol in the cytosol. MAR07016, no gene assigned. Closed in the default model.
- aflatoxin B1 + H+ + NADPH + O2 → aflatoxin Q1 + H2O + NADP+ in the cytosol. MAR07017 (EC 1.14.14.1), encoded by CYP3A43 or CYP3A5 or CYP2C18 or CYP1B1 or CYP2C9 or CYP2C8 or CYP1A1 or CYP3A4 or CYP3A7 or CYP2C19.
- aflatoxin B1 + H+ + NADPH + O2 → aflatoxin M1 + H2O + NADP+ in the cytosol. MAR07018 (EC 1.14.14.1), encoded by CYP1A2.
- aflatoxin M1 + H+ + NADPH + O2 ⇌ aflatoxin M1-8,9-epoxide + H2O + NADP+ in the cytosol. MAR07019 (EC 1.14.14.1), encoded by CYP3A43 or CYP3A5 or CYP2C18 or CYP1B1 or CYP2C9 or CYP2C8 or CYP1A1 or CYP3A4 or CYP3A7 or CYP2C19.
- aflatoxin B1 + H+ + NADPH + O2 → aflatoxin B1-endo-8,9-epoxide + H2O + NADP+ in the cytosol. MAR07020 (EC 1.14.14.1), encoded by CYP1A2.
- aflatoxin B1 + H+ + NADPH + O2 → aflatoxin B1-exo-8,9-epoxide + H2O + NADP+ in the cytosol. MAR07021 (EC 1.14.14.1), encoded by CYP3A43 or CYP3A5 or CYP2C18 or CYP1B1 or CYP2C9 or CYP2C8 or CYP1A1 or CYP3A4 or CYP3A7 or CYP2C19 or CYP3A7-CYP3A51P. Closed in the default model.
- aflatoxin B1-exo-8,9-epoxide + H2O → aflatoxin B1 diol in the cytosol. MAR07023 (EC 3.3.2.9), encoded by EPHX1.
- aflatoxin B1 diol → aflatoxin B1 dialdehyde + H+ in the cytosol. MAR07024, no gene assigned.
- aflatoxin B1 dialdehyde + 2 H+ → 1,2,3,4-tetrahydro-alpha,7-dihydroxy-beta-(hydroxymethyl)-9-methoxy-3,4-dioxocyclopenta[c][1]benzopyran-6-propanal in the cytosol. MAR07025 (EC 1.1.1.11), encoded by AKR7A2 or AKR7A3.
- 1,2,3,4-tetrahydro-alpha,7-dihydroxy-beta-(hydroxymethyl)-9-methoxy-3,4-dioxocyclopenta[c][1]benzopyran-6-propanal + 3 H+ → 6-[2,3-dihydroxy-1-(hydroxymethyl)propyl]-1,2-dihydro-7-hydroxy-9-methoxy-cyclopenta[c][1]benzopyran-3,4-dione in the cytosol. MAR07026 (EC 1.1.1.11), encoded by AKR7A2 or AKR7A3.
- aflatoxin B1 dialdehyde + 2 H+ → alpha-(1,2-dihydroxyethyl)-1,2,3,4-tetrahydro-7-hydroxy-9-methoxy-3,4-dioxocyclopenta[c][1]benzopyran-6-acetaldehyde in the cytosol. MAR07027 (EC 1.1.1.11), encoded by AKR7A2 or AKR7A3.
- alpha-(1,2-dihydroxyethyl)-1,2,3,4-tetrahydro-7-hydroxy-9-methoxy-3,4-dioxocyclopenta[c][1]benzopyran-6-acetaldehyde + 3 H+ → 6-[2,3-dihydroxy-1-(hydroxymethyl)propyl]-1,2-dihydro-7-hydroxy-9-methoxy-cyclopenta[c][1]benzopyran-3,4-dione in the cytosol. MAR07028 (EC 1.1.1.11), encoded by AKR7A2 or AKR7A3.
- H+ + NADPH + O2 + trichloroethene → H2O + NADP+ + TAG epoxide in the cytosol. MAR07030 (EC 1.14.14.1), encoded by CYP3A43 or CYP3A5 or CYP2C18 or CYP1B1 or CYP2C9 or CYP2C8 or CYP1A1 or CYP3A4 or CYP3A7 or CYP2C19 or CYP3A7-CYP3A51P.
- TAG epoxide → dichloroacetyl chloride in the cytosol. MAR07031, no gene assigned.
- dichloroacetyl chloride + 2 NADPH + O2 → chloride + dichloroacetate + H2O + 2 NADP+ in the cytosol. MAR07032, no gene assigned.
- H+ + NADPH + O2 + trichloroethene → chloral + H2O + NADP+ in the cytosol. MAR07033 (EC 1.14.14.1), encoded by CYP3A43 or CYP3A5 or CYP2C18 or CYP1B1 or CYP2C9 or CYP2C8 or CYP1A1 or CYP3A4 or CYP3A7 or CYP2C19 or CYP3A7-CYP3A51P.
- chloral + H2O → chloral hydrate in the cytosol. MAR07034, no gene assigned.
- chloral hydrate + NAD+ → 2 H+ + NADH + trichloroacetate in the cytosol. MAR07035 (EC 1.2.1.5), encoded by ALDH3B1 or ALDH3A1 or ALDH3B2 or ALDH1A3. Closed in the default model.
- NADPH + trichloroacetate → chloride + dichloroacetate + NADP+ in the cytosol. MAR07037, no gene assigned. Closed in the default model.
- chloral hydrate + H+ + NADH → H2O + NAD+ + trichloroethanol in the cytosol. MAR07038 (EC 1.1.1.1), encoded by ADHFE1 or ADH6 or ADH1A or ADH7 or ADH1B or ADH5 or ADH4 or ADH1C.
- H+ + 2 NADPH + 2 O2 + trichloroethanol → 3 H2O + 2 NADP+ + trichloroacetate in the cytosol. MAR07036 (EC 1.14.14.1), encoded by CYP3A43 or CYP3A5 or CYP2C18 or CYP1B1 or CYP2C9 or CYP2C8 or CYP1A1 or CYP3A4 or CYP3A7 or CYP2C19 or CYP3A7-CYP3A51P. Closed in the default model.
- trichloroethanol + UDP-glucuronate → H+ + trichloroethanol glucuronide + UDP in the cytosol. MAR07039 (EC 2.4.1.17), encoded by UGT2B10 or UGT2A3 or UGT2B28 or UGT3A1 or UGT2B4 or UGT1A6 or UGT3A2 or UGT2B7 or UGT2A1 or UGT2B15 or UGT2B17 or UGT2B11 or UGT1A5 or UGT1A9 or UGT1A1 or UGT1A8 or UGT1A10 or UGT1A3 or UGT1A7 or UGT1A4.
- bromobenzene + H+ + NADPH + O2 → bromobenzene-3,4-oxide + H2O + NADP+ in the cytosol. MAR07040 (EC 1.14.14.1), encoded by CYP3A43 or CYP3A5 or CYP2C18 or CYP1B1 or CYP2C9 or CYP2C8 or CYP1A1 or CYP3A4 or CYP3A7 or CYP2C19 or CYP3A7-CYP3A51P.
- bromobenzene-3,4-oxide + H2O → bromobenzene-3,4-dihydrodiol in the cytosol. MAR07042 (EC 3.3.2.9), encoded by EPHX1. Closed in the default model.
- bromobenzene-3,4-dihydrodiol → 4-bromocatechol + 2 H+ in the cytosol. MAR07047, no gene assigned. Closed in the default model.
- 4-bromocatechol → 4-bromo-3,5-cyclohexadiene-1,2-dione + 2 H+ in the cytosol. MAR07046, no gene assigned.
- bromobenzene-3,4-oxide → 4-bromophenol in the cytosol. MAR07043, no gene assigned.
- 4-bromophenol + H+ + NADPH + O2 → 4-bromophenol-2,3-epoxide + H2O + NADP+ in the cytosol. MAR07044 (EC 1.14.14.1), encoded by CYP2E1.
- 4-bromophenol-2,3-epoxide → 4-bromocatechol in the cytosol. MAR07045, no gene assigned.
- bromobenzene + H+ + NADPH + O2 ⇌ bromobenzene-2,3-oxide + H2O + NADP+ in the cytosol. MAR07048 (EC 1.14.14.1), encoded by CYP3A43 or CYP3A5 or CYP2C18 or CYP1B1 or CYP2C9 or CYP2C8 or CYP1A1 or CYP3A4 or CYP3A7 or CYP2C19 or CYP3A7-CYP3A51P.
- 2-bromophenol ⇌ bromobenzene-2,3-oxide in the cytosol. MAR07049, no gene assigned.
- 7,12-dimethylbenz[a]anthracene + H+ + NADPH + O2 → 1a,11b-dihydro-4,9-dimethylbenz[a]anthra[3,4-b]oxirene + H2O + NADP+ in the cytosol. MAR07052 (EC 1.14.14.1), encoded by CYP1B1.
- 1a,11b-dihydro-4,9-dimethylbenz[a]anthra[3,4-b]oxirene + H2O → trans-3,4-dihydro-3,4-dihydroxy-7,12-dimethylbenz[a]anthracene in the cytosol. MAR07055 (EC 3.3.2.9), encoded by EPHX1.
- H+ + NADPH + O2 + trans-3,4-dihydro-3,4-dihydroxy-7,12-dimethylbenz[a]anthracene → (1aalpha,2beta,3alpha,11calpha)-1a,2,3,11c-tetrahydro-6,11-dimethylbenzo[6,7]phenanthro[3,4-b]oxirene-2,3-diol + H2O + NADP+ in the cytosol. MAR07056 (EC 1.14.14.1), encoded by CYP3A43 or CYP3A5 or CYP2C18 or CYP1B1 or CYP2C9 or CYP2C8 or CYP1A1 or CYP3A4 or CYP3A7 or CYP2C19 or CYP3A7-CYP3A51P.
- 7,12-dimethylbenz[a]anthracene + H+ + NADPH + O2 → 7-hydroxymethyl-12-methylbenz[a]anthracene + H2O + NADP+ in the cytosol. MAR07053 (EC 1.14.14.1), encoded by CYP3A43 or CYP3A5 or CYP2C18 or CYP1B1 or CYP2C9 or CYP2C8 or CYP1A1 or CYP3A4 or CYP3A7 or CYP2C19.
- 7-hydroxymethyl-12-methylbenz[a]anthracene + PAPS → 7-hydroxymethyl-12-methylbenz[a]anthracene sulfate + PAP in the cytosol. MAR07057 (EC 2.8.2.14), encoded by SULT2A1.
- 7,12-dimethylbenz[a]anthracene + H+ + NADPH + O2 → 7,12-dimethylbenz[a]anthracene 5,6-oxide + H2O + NADP+ in the cytosol. MAR07054 (EC 1.14.14.1), encoded by CYP3A43 or CYP3A5 or CYP2C18 or CYP1B1 or CYP2C9 or CYP2C8 or CYP1A1 or CYP3A4 or CYP3A7 or CYP2C19 or CYP3A7-CYP3A51P.
- 7,12-dimethylbenz[a]anthracene 5,6-oxide + H2O → trans-5,6-dihydro-5,6-dihydroxy-7,12-dimethylbenz[a]anthracene in the cytosol. MAR07058 (EC 3.3.2.9), encoded by EPHX1.
- 4-(n-nitrosomethylamino)-1-(3-pyridyl)-1-butanone + H+ + NADPH → 4-(methylnitrosamino)-1-(3-pyridyl)-1-butanol + NADP+ in the cytosol. MAR07059 (EC 1.1.1.146, 1.1.1.184, 1.3.1.20), encoded by DHDH or HSD11B1 or AKR1C2 or CBR1 or CBR3 or AKR1C1 or AKR1C3 or AKR1C4.
- 4-(methylnitrosamino)-1-(3-pyridyl)-1-butanol + H+ + NADPH + O2 → 1-(methylnitrosoamino)-4-(3-pyridinyl)-1,4-butanediol + H2O + NADP+ in the cytosol. MAR07063, encoded by CYP2A13. Closed in the default model.
- 1-(methylnitrosoamino)-4-(3-pyridinyl)-1,4-butanediol → 5-(3-pyridyl)-2-hydroxytetrahydrofuran + N-nitrosomethanamine in the cytosol. MAR07073, no gene assigned. Closed in the default model.
- 5-(3-pyridyl)-2-hydroxytetrahydrofuran + NADPH + O2 → gamma-hydroxy-3-pyridinebutanoate + H2O + NADP+ in the cytosol. MAR07074, no gene assigned. Closed in the default model.
- 4-(methylnitrosamino)-1-(3-pyridyl)-1-butanol + H+ + NADPH + O2 → alpha-[3-[(hydroxymethyl)nitrosoamino]propyl]-3-pyridinemethanol + H2O + NADP+ in the cytosol. MAR07064, encoded by CYP2A13.
- alpha-[3-[(hydroxymethyl)nitrosoamino]propyl]-3-pyridinemethanol → alpha-[3-(nitrosoamino)propyl]-3-pyridinemethanol + formaldehyde in the cytosol. MAR07077, no gene assigned.
- alpha-[3-(nitrosoamino)propyl]-3-pyridinemethanol → 1-(3-pyridinyl)-1,4-butanediol + nitrogen in the cytosol. MAR07075, no gene assigned.
- 1-(3-pyridinyl)-1,4-butanediol + NADPH + O2 → gamma-hydroxy-3-pyridinebutanoate + 2 H+ + H2O + NADP+ in the cytosol. MAR07076, no gene assigned.
- 4-(methylnitrosamino)-1-(3-pyridyl)-1-butanol + UDP-glucuronate → 4-(methylnitrosamino)-1-(3-pyridyl)-1-butanol glucuronide + UDP in the cytosol. MAR07065 (EC 2.4.1.17), encoded by UGT2B10 or UGT2A3 or UGT2B28 or UGT3A1 or UGT2B4 or UGT1A6 or UGT3A2 or UGT2B7 or UGT2A1 or UGT2B15 or UGT2B17 or UGT2B11 or UGT1A5 or UGT1A9 or UGT1A1 or UGT1A8 or UGT1A10 or UGT1A3 or UGT1A7 or UGT1A4.
- 4-(methylnitrosamino)-1-(3-pyridyl)-1-butanol + UDP-glucuronate → NNAL-N-glucuronide + UDP in the cytosol. MAR07066 (EC 2.4.1.17), encoded by UGT2B10 or UGT2A3 or UGT2B28 or UGT3A1 or UGT2B4 or UGT1A6 or UGT3A2 or UGT2B7 or UGT2A1 or UGT2B15 or UGT2B17 or UGT2B11 or UGT1A5 or UGT1A9 or UGT1A1 or UGT1A8 or UGT1A10 or UGT1A3 or UGT1A7 or UGT1A4.
- 4-(methylnitrosamino)-1-(3-pyridyl)-1-butanol + H+ + NADPH + O2 → 4-(methylnitrosamino)-1-(3-pyridyl-N-oxide)-1-butanol + H2O + NADP+ in the cytosol. MAR07067, no gene assigned.
- 4-(n-nitrosomethylamino)-1-(3-pyridyl)-1-butanone + H+ + NADPH + O2 → 4-[(hydroxymethyl)nitrosoamino]-1-(3-pyridinyl)-1-butanone + H2O + NADP+ in the cytosol. MAR07060 (EC 1.14.14.1), encoded by CYP3A43 or CYP3A5 or CYP2C18 or CYP1B1 or CYP2C9 or CYP2C8 or CYP1A1 or CYP3A4 or CYP3A7 or CYP2C19 or CYP3A7-CYP3A51P. Closed in the default model.
- 4-[(hydroxymethyl)nitrosoamino]-1-(3-pyridinyl)-1-butanone → 4-(nitrosoamino)-1-(3-pyridinyl)-1-butanone + formaldehyde in the cytosol. MAR07068, no gene assigned. Closed in the default model.
- 4-(nitrosoamino)-1-(3-pyridinyl)-1-butanone → 4-hydroxy-1-(3-pyridinyl)-1-butanone + nitrogen in the cytosol. MAR07069, no gene assigned. Closed in the default model.
- 4-hydroxy-1-(3-pyridinyl)-1-butanone + NADPH + O2 → 3-succinoylpyridine + H+ + H2O + NADP+ in the cytosol. MAR07070, no gene assigned. Closed in the default model.
- 4-(n-nitrosomethylamino)-1-(3-pyridyl)-1-butanone + H+ + NADPH + O2 → 4-hydroxy-4-(methylnitrosoamino)-1-(3-pyridinyl)-1-butanone + H2O + NADP+ in the cytosol. MAR07061 (EC 1.14.14.1), encoded by CYP2D6 or CYP2E1 or CYP2A13 or CYP2A7 or CYP2A6.
- 4-hydroxy-4-(methylnitrosoamino)-1-(3-pyridinyl)-1-butanone → 4-oxo-1-(3-pyridyl)-1-butanone + N-nitrosomethanamine in the cytosol. MAR07071, no gene assigned.
- 4-oxo-1-(3-pyridyl)-1-butanone + H+ + NADPH + O2 → 3-succinoylpyridine + H2O + NADP+ in the cytosol. MAR07072, no gene assigned.
- 4-(n-nitrosomethylamino)-1-(3-pyridyl)-1-butanone + H+ + NADPH + O2 → 4-(methylnitrosamino)-1-(1-oxido-3-pyridinyl)-1-butanone + H2O + NADP+ in the cytosol. MAR07062, no gene assigned.
- 1-nitronaphthalene + 2 H+ + NADPH + O2 → 1-nitronaphthalene-5,6-oxide + H2O + NADP+ in the cytosol. MAR07078 (EC 1.14.14.1), encoded by CYP3A43 or CYP3A5 or CYP2C18 or CYP1B1 or CYP2C9 or CYP2C8 or CYP1A1 or CYP3A4 or CYP3A7 or CYP2C19 or CYP3A7-CYP3A51P.
- 1-nitronaphthalene-5,6-oxide + H2O → 1-nitro-5,6-dihydroxy-dihydronaphthalene in the cytosol. MAR07081 (EC 3.3.2.9), encoded by EPHX1.
- 1-nitronaphthalene + 2 H+ + NADPH + O2 → 1-nitronaphthalene-7,8-oxide + H2O + NADP+ in the cytosol. MAR07082 (EC 1.14.14.1), encoded by CYP3A43 or CYP3A5 or CYP2C18 or CYP1B1 or CYP2C9 or CYP2C8 or CYP1A1 or CYP3A4 or CYP3A7 or CYP2C19 or CYP3A7-CYP3A51P.
- 1-nitronaphthalene + 3 H+ → 1-nitrosonaphthalene + H2O in the cytosol. MAR07085, no gene assigned.
- 1-nitrosonaphthalene + 2 H+ → N-hydroxy-1-aminonaphthalene in the cytosol. MAR07086, no gene assigned.
- 2 H+ + N-hydroxy-1-aminonaphthalene → 1-naphthylamine + H2O in the cytosol. MAR07087, no gene assigned.
- 1,1-dichloroethylene + H+ + NADPH + O2 → 2,2-dichloroacetaldehyde + H2O + NADP+ in the cytosol. MAR07088 (EC 1.14.14.1), encoded by CYP3A43 or CYP3A5 or CYP2C18 or CYP1B1 or CYP2C9 or CYP2C8 or CYP1A1 or CYP3A4 or CYP3A7 or CYP2C19 or CYP3A7-CYP3A51P.
- 2,2-dichloroacetaldehyde + H2O → 2,2-dichloro-1,1-ethanediol in the cytosol. MAR07090, no gene assigned.
- 1,2-dibromoethane + NADPH + O2 → 2-bromoacetaldehyde + H2O + hydrobromic acid + NADP+ in the cytosol. MAR07099 (EC 1.14.14.1), encoded by CYP2E1.
- PAPS + PNP → 4-nitrophenyl-sulfate + H+ + PAP in the cytosol. MAR07688 (EC 2.8.2.1), encoded by SULT1A1 or SULT1A2 or SULT1A4 or SULT1A3. Closed in the default model.
- debrisoquin + H+ + NADPH + O2 → 4-hydroxy-debrisoquine + H2O + NADP+ in the cytosol. MAR08032 (EC 1.14.13.-), encoded by CYP2C9 or CYP2C19.
- H+ + NADPH + O2 + PNP → 4-nitrocatechol + H2O + NADP+ in the cytosol. MAR08034 (EC 1.14.13.-), encoded by CYP2E1. Closed in the default model.
- H+ + lauric acid + NADPH + O2 → 12-hydroxydodecanoic acid + H2O + NADP+ in the cytosol. MAR08036 (EC 1.14.15.3), encoded by CYP4A22 or CYP4A11. Closed in the default model.
- H+ + myristic acid + NADPH + O2 → 14-hydroxytetradecanoic acid + H2O + NADP+ in the cytosol. MAR08037 (EC 1.14.15.3), encoded by CYP4A22 or CYP4A11. Closed in the default model.
- H+ + NADPH + O2 + palmitate → 16-hydroxyhexadecanoic acid + H2O + NADP+ in the cytosol. MAR08038 (EC 1.14.15.3), encoded by CYP4A22 or CYP4A11.
- coumarin + H+ + NADPH + O2 → H2O + NADP+ + umbelliferone in the cytosol. MAR08040 (EC 1.14.14.1), encoded by CYP2A13 or CYP2A7 or CYP2A6. Closed in the default model.
- antipyrine + H+ + NADPH + 0.5 O2 → edaravone + methanol + NADP+ in the cytosol. MAR08043 (EC 1.14.14.1), encoded by CYP2C18.
- H+ + NADPH + O2 + omeprazole → 5-hydroxy-omeprazole + H2O + NADP+ in the cytosol. MAR08046 (EC 1.14.13.-), encoded by CYP2C19.
- H+ + NADPH + O2 + paclitaxel → 6-hydroxypaclitaxel + H2O + NADP+ in the cytosol. MAR08049 (EC 1.14.14.1), encoded by CYP2C8. Closed in the default model.
- H+ + NADPH + O2 + tolbutamide → 4-hydroxy-tolbutamide + H2O + NADP+ in the cytosol. MAR08052 (EC 1.14.13.-), encoded by CYP2C9. Closed in the default model.
- H+ + NADPH + nifedipine + O2 → H2O + hydroxy-nifedipine + NADP+ in the cytosol. MAR08055 (EC 1.14.13.32), encoded by CYP3A4. Closed in the default model.
- ebastine + H+ + NADPH + O2 → H2O + hydroxylated-ebastine + NADP+ in the endoplasmic reticulum. MAR08059 (EC 1.14.14.1), encoded by CYP4F12.
- H+ + limonene + NADPH + O2 → (-)-trans-carveol + H2O + NADP+ in the cytosol. MAR08596 (EC 1.14.13.80), encoded by CYP2C9 or CYP2C19.
- H+ + limonene + NADPH + O2 → H2O + NADP+ + perillyl alcohol in the cytosol. MAR08598, encoded by CYP2C9 or CYP2C19. Closed in the default model.
- (+)-alpha-pinene + H+ + NADPH + O2 → alpha-pinene-oxide + H2O + NADP+ in the cytosol. MAR08601, encoded by CYP2C9 or CYP2C19. Closed in the default model.
- 4-nitrophenyl-phosphate + H2O → Pi + PNP in the extracellular. MAR09569 (EC 3.1.3.1, 3.1.3.2, 3.1.3.41), encoded by ALDH3B1 or ACP3 or ACP5 or ACP2 or ACP4 or ACP1 or PXYLP1 or ALPL or ACP6 or ALPP or ALPG or ALPI or ALDH1A3. PMID 11797369, 1730777, 388794. Closed in the default model.
Boundary reactions, extracellular, closed by default: lovastatin-hydroxyacid form; pitavastatin-M13.

Genes: CYP3A43, CYP3A5, CYP2C18, CYP1B1, CYP2C9, CYP2C8, CYP1A1, CYP3A4, CYP3A7, CYP2C19, CYP3A7-CYP3A51P, MGST1, GSTO2, GSTP1, MGST2, GSTT2, GSTM1, GSTM5, GSTM3, MGST3, GSTO1, GSTM4, GSTA4, GSTA3, GSTA5, GSTK1, GSTM2, GSTA1, GSTA2, EPHX1, DHDH, AKR1C2, AKR1C1, AKR1C3, AKR1C4, CYP1A2, AKR7A2, AKR7A3, ALDH3B1, ALDH3A1, ALDH3B2, ALDH1A3, ADHFE1, ADH6, ADH1A, ADH7, ADH1B, ADH5, ADH4, ADH1C, UGT2B10, UGT2A3, UGT2B28, UGT3A1, UGT2B4, UGT1A6, UGT3A2, UGT2B7, UGT2A1, UGT2B15, UGT2B17, UGT2B11, UGT1A5, UGT1A9, UGT1A1, UGT1A8, UGT1A10, UGT1A3, UGT1A7, UGT1A4, CYP2E1, SULT2A1, HSD11B1, CBR1, CBR3, CYP2D6, CYP2A13, CYP2A7, CYP2A6, GSTT2B, SULT1A1, SULT1A2, SULT1A4, SULT1A3, CYP4A22, CYP4A11, CYP4F12, ACP3, ACP5, ACP2, ACP4, ACP1, PXYLP1, ALPL, ACP6, ALPP, ALPG, ALPI